One subsystem of GCF_020709315.1 (pascalaldo/bigg_models_data), a genome-scale metabolic model of an organism or community that the file does not name: 6 reactions and 12 genes.
The model file names no subsystems; reactions are grouped by the subsystem or pathway that their identifiers have in BiGG, VMH, KEGG or MetaCyc, so a group may be only a fragment of its pathway.

1. UDP N acetylglucosamine diphosphorylase, EC 2.7.7.23
   N-Acetyl-D-glucosamine 1-phosphate + H+ + UTP <=> Diphosphate + UDP-N-acetyl-D-galactosamine  (cytosol)
   Genes: CLOINNGCF_020709315_02600

2. Glutamine synthetase, EC 6.3.1.2
   ATP + L-Glutamate + Ammonium => ADP + L-Glutamine + H+ + Phosphate  (cytosol)
   Genes: CLOINNGCF_020709315_11505 or CLOINNGCF_020709315_18405

3. Glutaminase, EC 1.4.1.13, 1.4.7.1, 3.5.1.2, 3.5.1.38, 4.3.3.6, 6.3.4.2, 6.3.5.2, 6.3.5.4, 6.3.5.5
   L-Glutamine + H2O => L-Glutamate + Ammonium  (cytosol)
   Genes: CLOINNGCF_020709315_18220 or CLOINNGCF_020709315_21545

4. Glutamate dehydrogenase (NADP), EC 1.4.1.13, 1.4.1.3, 1.4.1.4
   L-Glutamate + H2O + NADP+ <=> 2-Oxoglutarate + H+ + NADPH + Ammonium  (cytosol)
   Genes: CLOINNGCF_020709315_07025 or CLOINNGCF_020709315_11485

5. Glutamate synthase  NADH2, EC 1.4.1.14
   2-Oxoglutarate + L-Glutamine + H+ + NADH => 2 L-Glutamate + NAD+  (cytosol)
   Genes: CLOINNGCF_020709315_18220 or (CLOINNGCF_020709315_11310 and CLOINNGCF_020709315_11490 and CLOINNGCF_020709315_11495 and CLOINNGCF_020709315_11500)

6. Glutamate synthase (NADPH), EC 1.4.1.13
   2-Oxoglutarate + L-Glutamine + H+ + NADPH => 2 L-Glutamate + NADP+  (cytosol)
   Genes: CLOINNGCF_020709315_11495 or CLOINNGCF_020709315_18220 or (CLOINNGCF_020709315_11495 and CLOINNGCF_020709315_12430)

Genes: CLOINNGCF_020709315_11505, CLOINNGCF_020709315_18405, CLOINNGCF_020709315_07025, CLOINNGCF_020709315_11485, CLOINNGCF_020709315_18220, CLOINNGCF_020709315_21545, CLOINNGCF_020709315_11310, CLOINNGCF_020709315_11490, CLOINNGCF_020709315_11495, CLOINNGCF_020709315_11500, CLOINNGCF_020709315_12430, CLOINNGCF_020709315_02600

Subsystem: Glutamate metabolism